Bile acid biosynthesis in Homo sapiens (part 1 of 2)
Subsystem of blankName (saracardoso/Metabolic_Models), a genome-scale metabolic model of Homo sapiens. It holds 230 reactions and 97 genes.

- cholesterol + H+ + NADPH + O2 → 7alpha-hydroxycholesterol + H2O + NADP+ in the endoplasmic reticulum. MAR01581 (EC 1.14.13.17), encoded by CYP7A1. PMID 1591235, 2106520, 7288293. Closed in the default model.
- 7alpha-hydroxycholesterol + NAD+ → 7alpha-hydroxycholest-4-en-3-one + H+ + NADH in the endoplasmic reticulum. MAR01584 (EC 1.1.1.181), encoded by HSD3B7. Closed in the default model.
- 7alpha-hydroxycholest-4-en-3-one + H+ + NADPH + O2 → 7alpha,12alpha-dihydroxycholest-4-en-3-one + H2O + NADP+ in the endoplasmic reticulum. MAR01589 (EC 1.14.13.95), encoded by CYP8B1. PMID 1591235, 6806291. Closed in the default model.
- 7alpha-hydroxycholest-4-en-3-one + H+ + NADH + O2 → 7alpha,12alpha-dihydroxycholest-4-en-3-one + H2O + NAD+ in the endoplasmic reticulum. MAR01590 (EC 1.14.13.95), encoded by CYP8B1.
- 25-hydroxycholesterol + NADP+ ⇌ 7alpha-hydroxycholest-4-en-3-one + H+ + NADPH in the endoplasmic reticulum. Cholest-5-Ene-3Beta, 7Alpha-Diol:NAD+ 3-Oxidoreductase Bile Acid Biosynthesis (EC 1.1.1.181), encoded by HSD3B7. PMID 12679481.
- 7alpha-hydroxycholesterol + NADP+ → 7alpha-hydroxycholest-4-en-3-one + H+ + NADPH in the endoplasmic reticulum. MAR01585 (EC 1.1.1.181), encoded by HSD3B7. PMID 12679481. Closed in the default model.
- 7alpha,12alpha-dihydroxycholest-4-en-3-one + H+ + NADPH → 7alpha,12alpha-dihydroxy-5beta-cholestan-3-one + NADP+ in the cytosol. MAR01595 (EC 1.3.1.3, 1.3.99.6), encoded by AKR1D1. PMID 7508385. Closed in the default model.
- 7alpha,12alpha-dihydroxy-5beta-cholestan-3-one + H+ + NADH → 5beta-cholestan-3alpha,7alpha,12alpha-triol + NAD+ in the cytosol. MAR01598 (EC 1.1.1.50), encoded by AKR1C4. PMID 1591235, 3459552. Closed in the default model.
- 5beta-cholestan-3alpha,7alpha,12alpha-triol + H+ + NADPH + O2 → 5beta-cholestane-3alpha,7alpha,12alpha,26-tetrol + H2O + NADP+ in the cytosol. MAR01604 (EC 1.14.13.15), encoded by CYP27A1. PMID 1591235, 271969, 4026854, 7077149. Closed in the default model.
- 5beta-cholestane-3alpha,7alpha,12alpha,26-tetrol + NAD+ → 3alpha,7alpha,12alpha-trihydroxy-5beta-cholestan-26-al + H+ + NADH in the cytosol. MAR01608 (EC 1.14.13.15), encoded by CYP27A1. PMID 1591235, 6338006. Closed in the default model.
- 3alpha,7alpha,12alpha-trihydroxy-5beta-cholestan-26-al + H2O + NAD+ → 3alpha,7alpha,12alpha-trihydroxy-5beta-cholestanate + 2 H+ + NADH in the cytosol. MAR01611 (EC 1.14.13.15), encoded by CYP27A1. PMID 1591235, 5723340, 5914340. Closed in the default model.
- 3alpha,7alpha,12alpha-trihydroxy-5beta-cholestanate + ATP + CoA → 25(R)THCA-CoA + AMP + PPi in the cytosol. MAR01627 (EC 6.2.1.7), encoded by SLC27A5 or SLC27A2. PMID 10479480, 10749848, 11980911.
- 3alpha,7alpha,12alpha-trihydroxy-5beta-cholestanate + 2 H+ + NADH → H2O + NAD+ + 3alpha,7alpha,12alpha-trihydroxy-5beta-cholestan-27-al in the cytosol. Aldehyde Dehydrogenase (NAD+) (EC 1.2.1.3), encoded by ALDH3A1 or ALDH9A1. PMID 1591235. Closed in the default model.
- H2O + NADP+ + 3alpha,7alpha,12alpha-trihydroxy-5beta-cholestan-27-al → 3alpha,7alpha,12alpha-trihydroxy-5beta-cholestanate + 2 H+ + NADPH in the cytosol. RE2626C, no gene assigned. PMID 9210654, 9660774. Closed in the default model.
- 3alpha,7alpha,12alpha-trihydroxy-5beta-cholestan-26-al + H+ + NADH → 5beta-cholestane-3alpha,7alpha,12alpha,27-tetraol + NAD+ in the cytosol. MAR01803 (EC 1.14.13.15), encoded by CYP27A1. PMID 9660774. Closed in the default model.
- 5beta-cholestane-3alpha,7alpha,12alpha,27-tetraol + H+ + NADPH + O2 → 5beta-cholestane-3alpha,7alpha,12alpha,27,27-pentaol + H2O + NADP+ in the cytosol. MAR01804 (EC 1.14.13.-), encoded by CYP2E1 or CYP27A1. PMID 9210654, 9660774. Closed in the default model.
- 5beta-cholestane-3alpha,7alpha,12alpha,27,27-pentaol → H2O + 3alpha,7alpha,12alpha-trihydroxy-5beta-cholestan-27-al in the cytosol. RE3252C, no gene assigned. PMID 9210654, 9660774. Closed in the default model.
- 5beta-cholestane-3alpha,7alpha,12alpha,26-tetrol + H+ + NADPH + O2 → 5beta-cholestane-3alpha,7alpha,12alpha,27,27-pentaol + H2O + NADP+ in the cytosol. RE3251C, no gene assigned. PMID 9210654, 9660774. Closed in the default model.
- 7alpha,12alpha-dihydroxy-5beta-cholestan-3-one + H+ + NADPH → 5beta-cholestan-3alpha,7alpha,12alpha-triol + NADP+ in the cytosol. MAR01599 (EC 1.1.1.50, 1.1.1.213), encoded by AKR1C2 or AKR1C1 or AKR1C3 or AKR1C4. PMID 1591235, 3459552. Closed in the default model.
- 5beta-cholestan-3alpha,7alpha,12alpha-triol + H+ + NADPH + O2 → 5beta-cholestane-3alpha,7alpha,12alpha,26-tetrol + H2O + NADP+ in the mitochondria. MAR01605 (EC 1.14.13.15), encoded by CYP27A1. PMID 1708392, 2019602, 9660774. Closed in the default model.
- 5beta-cholestane-3alpha,7alpha,12alpha,26-tetrol + NAD+ → 3alpha,7alpha,12alpha-trihydroxy-5beta-cholestan-26-al + H+ + NADH in the mitochondria. MAR01609 (EC 1.14.13.15), encoded by CYP27A1. Closed in the default model.
- 3alpha,7alpha,12alpha-trihydroxy-5beta-cholestan-26-al + NADH + O2 → 3alpha,7alpha,12alpha-trihydroxy-5beta-cholestanate + H2O + NAD+ in the mitochondria. MAR01613 (EC 1.14.13.15), encoded by CYP27A1. Closed in the default model.
- 3alpha,7alpha,12alpha-trihydroxy-5beta-cholestanate + 2 H+ + NADH → 3alpha,7alpha,12alpha-trihydroxy-5beta-cholestan-27-al + H2O + NAD+ in the mitochondria. Aldehyde Dehydrogenase (NAD+) (EC 1.2.1.3), encoded by ALDH2 or ALDH1B1 or ALDH7A1. PMID 1591235. Closed in the default model.
- 3alpha,7alpha,12alpha-trihydroxy-5beta-cholestan-27-al + H+ + NADH → 5beta-cholestane-3alpha,7alpha,12alpha,27-tetraol + NAD+ in the mitochondria. MAR01806 (EC 1.14.13.15), encoded by CYP27A1. PMID 9660774. Closed in the default model.
- 5beta-cholestane-3alpha,7alpha,12alpha,27-tetraol + H+ + NADPH + O2 → 5beta-cholestane-3alpha,7alpha,12alpha,27,27-pentaol + H2O + NADP+ in the mitochondria. MAR01805 (EC 1.14.13.-), encoded by CYP2E1 or CYP27A1. PMID 9210654, 9660774. Closed in the default model.
- 3alpha,7alpha,12alpha-trihydroxy-5beta-cholestan-27-al + H2O → 5beta-cholestane-3alpha,7alpha,12alpha,27,27-pentaol in the mitochondria. MAR01807 (EC 1.14.13.15), encoded by CYP27A1. PMID 9210654, 9660774. Closed in the default model.
- 3alpha,7alpha,12alpha-trihydroxy-5beta-cholestan-27-al + H2O + NADP+ → 3alpha,7alpha,12alpha-trihydroxy-5beta-cholestanate + 2 H+ + NADPH in the mitochondria. RE2626M, encoded by CYP27A1. PMID 9210654, 9660774. Closed in the default model.
- 3alpha,7alpha,12alpha-trihydroxy-5beta-cholestan-26-al + NADPH + O2 → 3alpha,7alpha,12alpha-trihydroxy-5beta-cholestanate + H2O + NADP+ in the mitochondria. MAR01614 (EC 1.14.13.15), encoded by CYP27A1. PMID 1708392, 9660774. Closed in the default model.
- 5beta-cholestane-3alpha,7alpha,12alpha,26-tetrol + NADP+ → 3alpha,7alpha,12alpha-trihydroxy-5beta-cholestan-26-al + H+ + NADPH in the mitochondria. MAR01610 (EC 1.14.13.15), encoded by CYP27A1. PMID 1708392, 9660774. Closed in the default model.
- 5beta-cholestane-3alpha,7alpha,12alpha,26-tetrol + NAD+ → 3alpha,7alpha,12alpha-trihydroxy-5beta-cholestan-27-al + H+ + NADH in the mitochondria. RE2625M (EC 1.14.13.67), encoded by CYP27A1. PMID 9660774. Closed in the default model.
- 5beta-cholestane-3alpha,7alpha,12alpha,26-tetrol + H+ + NADPH + O2 → 5beta-cholestane-3alpha,7alpha,12alpha,27,27-pentaol + H2O + NADP+ in the mitochondria. RE3251M, encoded by CYP27A1. PMID 9210654, 9660774. Closed in the default model.
- 3alpha,7alpha,12alpha-trihydroxy-5beta-cholestanate + ATP + CoA → 25(R)THCA-CoA + AMP + PPi in the endoplasmic reticulum. MAR01624 (EC 6.2.1.7), encoded by SLC27A5 or SLC27A2. PMID 10198260, 3183523, 8301225. Closed in the default model.
- 3alpha,7alpha,12alpha-trihydroxy-5beta-cholestanate + ATP + CoA → 25(R)THCA-CoA + AMP + PPi in the peroxisome. MAR01625 (EC 6.2.1.7), encoded by SLC27A5 or SLC27A2.
- 25(R)THCA-CoA → 25(S)THCA-CoA in the peroxisome. MAR01632 (EC 5.1.99.4), encoded by AMACR. PMID 11864182, 11060344, 10709654, 11060344, 11060344.
- 25(S)THCA-CoA + FADH2 + O2 → 3alpha,7alpha,12alpha-trihydroxy-5beta-cholest-24-enoyl-CoA + FAD + 2 H2O in the peroxisome. MAR01638 (EC 1.3.3.6, 1.17.99.-), encoded by ACOX3 or ACOX1.
- 3alpha,7alpha,12alpha-trihydroxy-5beta-cholest-24-enoyl-CoA + H2O → (24R,25R)3alpha,7alpha,12alpha,24-tetrahydroxy-5beta-cholestanoyl-CoA in the peroxisome. MAR01642 (EC 4.2.1.107), encoded by ACAA1 and EHHADH and HSD17B4. PMID 8902629. Closed in the default model.
- (24R,25R)3alpha,7alpha,12alpha,24-tetrahydroxy-5beta-cholestanoyl-CoA + NAD+ → 3alpha,7alpha,12alpha-trihydroxy-5beta-24-oxocholestanoyl-CoA + H+ + NADH in the peroxisome. MAR01646 (EC 1.1.1.35, 1.1.1.211), encoded by ACAA1 and EHHADH and HSD17B4. PMID 11330072. Closed in the default model.
- 3alpha,7alpha,12alpha-trihydroxy-5beta-24-oxocholestanoyl-CoA + CoA → choloyl-CoA + propanoyl-CoA in the peroxisome. MAR01652 (EC 2.3.1.176, 2.3.1.16), encoded by ACAA1 or SCP2 or MYO5B. PMID 1121274, 11356164, 6378901.
- choloyl-CoA + H2O → cholate + CoA + H+ in the peroxisome. MAR01663 (EC 3.1.2.27), encoded by ACOT8. PMID 11454857, 10944470, 10817395, 11673457. Closed in the default model.
- choloyl-CoA + taurine → CoA + taurocholate in the peroxisome. MAR01667 (EC 2.3.1.65), encoded by BAAT. PMID 10884298, 12239217, 12543708, 15026425, 3741411, 6884990.
- choloyl-CoA + glycine → CoA + glycocholate in the peroxisome. Bile Acid Coenzyme A: Amino Acid N-Acyltransferase (EC 2.3.1.65), encoded by BAAT. Closed in the default model.
- 3alpha,7alpha,12alpha-trihydroxy-5beta-cholest-24-enoyl-CoA + H+ + NADPH + O2 → 3alpha,7alpha,12alpha-trihydroxy-5beta-24-oxocholestanoyl-CoA + H2O + NADP+ in the peroxisome. Hydroxysteroid (17-Beta) Dehydrogenase 4 (EC 3.10.1.1), encoded by HSD17B4.
- 25(S)THCA-CoA + O2 → 3alpha,7alpha,12alpha-trihydroxy-5beta-cholest-24-enoyl-CoA + H2O2 in the peroxisome. MAR01639 (EC 1.3.3.6, 1.17.99.-), encoded by ACOX3 or ACOX1. PMID 11356170, 8943006. Closed in the default model.
- 25(R)THCA-CoA → 25(S)THCA-CoA in the mitochondria. MAR01635 (EC 5.1.99.4), encoded by AMACR. PMID 11864182, 11060344, 10709654, 11060344, 11060344.
- 25(S)THCA-CoA + O2 → 3alpha,7alpha,12alpha-trihydroxy-5beta-cholest-24-enoyl-CoA + H2O2 in the mitochondria. MAR01637 (EC 1.3.3.6, 1.17.99.-), encoded by ACOX3 or ACOX1. PMID 10709654.
- 3alpha,7alpha,12alpha-trihydroxy-5beta-24-oxocholestanoyl-CoA + CoA → choloyl-CoA + propanoyl-CoA in the mitochondria. MAR01653 (EC 2.3.1.176, 2.3.1.16), encoded by ACAA1 or SCP2 or MYO5B. PMID 1121274, 11356164, 6378901.
- choloyl-CoA + H2O → cholate + CoA + H+ in the mitochondria. MAR01662 (EC 3.1.2.27), encoded by ACOT8. PMID 11454857, 10944470, 10817395, 11673457.
- H2O + propanoyl-CoA → CoA + H+ + propanoate in the mitochondria. MAR03799 (EC 3.1.2.2), encoded by ACOT7 or ACOT2 or BAAT or ACOT4 or ACOT1 or ACOT6. PMID 11013297, 11013297. Closed in the default model.
- ATP [cytosol] + choloyl-CoA [cytosol] + H2O [cytosol] → ADP [cytosol] + choloyl-CoA [peroxisome] + H+ [cytosol] + Pi [cytosol]. MAR01659, encoded by IDH3G or PDZD4 or ABCD1 or SLC6A8 or PNCK or DUSP9 or SSR4 or SRPK3 or BCAP31 or PLXNB3 or L1CAM. PMID 18619829. Closed in the default model.
- choloyl-CoA + H2O → cholate + CoA + H+ in the cytosol. MAR01660 (EC 3.1.2.27), encoded by ACOT8. PMID 10884298. Closed in the default model.
- cholate + H2O + NADP+ → 3alpha,12alpha-dihydroxy-5beta-cholanate + H+ + NADPH + O2 in the cytosol. MAR01830 (EC 1.14.13.17), encoded by CYP7A1. PMID 12393855, 11344576. Closed in the default model.
- 3alpha,12alpha-dihydroxy-5beta-cholanate + ATP + CoA ⇌ AMP + deoxycholoyl-CoA + PPi in the cytosol. MAR01832 (EC 6.2.1.7), encoded by SLC27A5 or SLC27A2. PMID 6639941.
- CoA + H+ + taurodeoxycholate ⇌ deoxycholoyl-CoA + taurine in the cytosol. MAR01835 (EC 2.3.1.65), encoded by BAAT. PMID 11980911, 11980911, 10884298.
- deoxycholoyl-CoA + glycine → CoA + glycodeoxycholate in the cytosol. MAR10069, no gene assigned. Closed in the default model.
- glycodeoxycholate + PAPS → H+ + PAP + Glycodeoxycholic acid 3-sulfate in the cytosol. Glycodeoxycholic acid sulfotransferase (EC 2.8.2.14), encoded by SULT2A1. PMID 16949895, 19131563, 25210150. Closed in the default model.
- PAPS + taurolithocholate ⇌ H+ + PAP + sulfotaurolithocholate in the cytosol. MAR01843 (EC 2.8.2.14), encoded by SULT2A1.
- choloyl-CoA + taurine → CoA + taurocholate in the cytosol. MAR01668 (EC 2.3.1.65), encoded by BAAT. PMID 10884298, 12239217, 12543708, 15026425, 3741411, 6884990. Closed in the default model.
- PAPS + taurocholate → H+ + PAP + Taurocholic acid 3-sulfate in the cytosol. Taurocholic acid sulfotransferase (EC 2.8.2.14), encoded by SULT2A1. PMID 16949895, 19131563, 25210150. Closed in the default model.
- chenodeoxycholoyl-CoA + taurine → CoA + taurochenodeoxycholate in the cytosol. MAR01723 (EC 2.3.1.65), encoded by BAAT. PMID 12810727, 6884990.
- NADPH + O2 + taurochenodeoxycholate → H2O + NADP+ + Taurohyocholic acid; N-(3alpha,6alpha,7alpha-Trihydroxy-5beta-cholan-24-oyl)taurine in the cytosol. Taurochenodeoxycholic acid 6alpha-hydroxylase (EC 1.14.13.97), encoded by CYP3A4. PMID 10216279, 17263554. Closed in the default model.
- PAPS + taurochenodeoxycholate → H+ + PAP + Taurochenodeoxycholic acid 3-sulfate in the cytosol. Taurochenodeoxycholic acid sulfotransferase (EC 2.8.2.14), encoded by SULT2A1. PMID 16949895, 19131563, 25210150. Closed in the default model.
- AMP + H+ + PPi + taurolithocholate ⇌ ATP + lithocholate + taurine in the cytosol. MAR01841 (EC 6.2.1.-, 2.3.1.65), encoded by BAAT. PMID 11980911, 11980911.
- 2 H+ + lithocholate + NADPH + O2 → H2O + hyodeoxycholate + NADP+ in the cytosol. MAR01838 (EC 1.14.13.97), encoded by CYP3A4.
- hyodeoxycholate + UDP-glucuronate → H+ + UDP + Hyodeoxycholic acid-24glucuronide, HDCA-24G in the cytosol. UDP-Glucuronosyltransferase (UGT) cytosolic (hyodeoxycholic acid) (EC 2.4.1.17), encoded by UGT2A3 or UGT2A1 or UGT1A3. PMID 10529008, 8244999, 21995321, 23756265.
- hyodeoxycholate + UDP-glucuronate → H+ + UDP + Hyodeoxycholic acid-6glucuronide, HDCA-6G in the cytosol. UDP-Glucuronosyltransferase (UGT) cytosolic (hyodeoxycholic acid) (EC 2.4.1.17), encoded by UGT2A3 or UGT2B4 or UGT2B7 or UGT2A1. PMID 10529008, 8244999, 23756265. Closed in the default model.
- ATP + CoA + hyodeoxycholate → AMP + H+ + PPi + hyodeoxycholoyl-CoA in the cytosol. MAR10121 (EC 6.2.1.7), no gene assigned.
- H2O + hyodeoxycholoyl-CoA → CoA + hyodeoxycholate in the cytosol. MAR10122, no gene assigned. Closed in the default model.
- taurine + hyodeoxycholoyl-CoA → CoA + H+ + tauro-hyodeoxycholic acid in the cytosol. MAR10123, no gene assigned. Closed in the default model.
- glycine + hyodeoxycholoyl-CoA → CoA + H+ + glycohyodeoxycholic acid in the cytosol. MAR10124, no gene assigned.
- H+ + lithocholate + NADPH + O2 → 3alpha,12alpha-dihydroxy-5beta-cholanate + H2O + NADP+ in the cytosol. MAR01839 (EC 1.14.13.95), encoded by CYP8B1. PMID 11980911.
- 3alpha,12alpha-dihydroxy-5beta-cholanate + glycine + H+ → glycodeoxycholate + H2O in the cytosol. MAR01834 (EC 3.5.1.24), no gene assigned. Closed in the default model.
- 3alpha,12alpha-dihydroxy-5beta-cholanate + H+ + NADPH + O2 → 2 H2O + NADP+ + 3-dehydro-Deoxycholate in the cytosol. 3-dehydro-deoxycholic acid formation (EC 1.14.13.97), encoded by CYP3A4. PMID 15708356, 17263554. Closed in the default model.
- 3alpha,12alpha-dihydroxy-5beta-cholanate + UDP-glucuronate → UDP + Deoxycholic acid-24glucuronide, CDA-24G in the cytosol. UDP-Glucuronosyltransferase (UGT) cytosolic (deoxycholic acid) (EC 2.4.1.17), encoded by UGT2B7 or UGT2A1. PMID 23756265, 21995321. Closed in the default model.
- 3alpha,12alpha-dihydroxy-5beta-cholanate + UDP-glucuronate → UDP + Deoxycholic acid-3glucuronide, CDA-3G in the cytosol. UDP-Glucuronosyltransferase (UGT) cytosolic (deoxycholic acid) (EC 2.4.1.17), encoded by UGT2B7 or UGT2A1. PMID 23756265, 21995321. Closed in the default model.
- 3alpha,12alpha-dihydroxy-5beta-cholanate + PAPS → H+ + PAP + Deoxycholic acid 3-sulfate in the cytosol. Deoxycholic acid sulfotransferase (EC 2.8.2.14), encoded by SULT2A1. PMID 16949895, 19131563, 25210150. Closed in the default model.
- AMP + glycolithocholate + H+ + PPi ⇌ ATP + glycine + lithocholate in the cytosol. MAR01844 (EC 6.2.1.-, 2.3.1.65), encoded by BAAT. PMID 11980911, 11980911.
- choloyl-CoA + glycine → CoA + glycocholate in the cytosol. MAR01670 (EC 2.3.1.65), encoded by BAAT. PMID 10884298, 12239217, 12543708, 15026425, 3741411, 6884990.
- glycocholate + PAPS → H+ + PAP + Glycocholic acid 3-sulfate in the cytosol. Glycocholic acid sulfotransferase (EC 2.8.2.14), encoded by SULT2A1. PMID 16949895, 19131563, 25210150. Closed in the default model.
- chenodeoxycholoyl-CoA + glycine → CoA + glycochenodeoxycholate in the cytosol. MAR01722 (EC 2.3.1.65), encoded by BAAT. PMID 12810727, 6884990. Closed in the default model.
- glycochenodeoxycholate + PAPS → H+ + PAP + Glycochenodeoxycholic acid 3-sulfate in the cytosol. Glycochenodeoxycholic acid sulfotransferase (EC 2.8.2.14), encoded by SULT2A1. PMID 16949895, 19131563, 25210150. Closed in the default model.
- glycine + Ursodeoxycholyl Coenzyme A → CoA + glycoursodeoxycholate in the cytosol. Formation of Glycoursodeoxycholate, encoded by BAAT. PMID 11344576, 6631218.
- ATP [cytosol] + glycoursodeoxycholate [cytosol] + H2O [cytosol] → ADP [cytosol] + glycoursodeoxycholate [extracellular] + H+ [cytosol] + Pi [cytosol]. Transport of Bile Acid, Glycoursodeoxycholate, Active Transport, encoded by ABCB11 or ABCC3 or ABCC11. PMID 19498215.
- glycoursodeoxycholate + PAPS → H+ + PAP + Glycoursodeoxycholic acid 3-sulfate in the cytosol. Glycoursodeoxycholic acid sulfotransferase (EC 2.8.2.14), encoded by SULT2A1. PMID 16949895, 19131563, 25210150. Closed in the default model.
- glycine + hyocholoyl-CoA → CoA + H+ + glycohyocholic acid in the cytosol. MAR10108, no gene assigned. PMID 12810727, 6884990.
- glycine + dehydrocholoyl-CoA → CoA + H+ + glycodehydrocholic acid in the cytosol. MAR10114, no gene assigned. PMID 12810727, 6884990.
- glycine + ursodeoxycholoyl-CoA → CoA + glycoursodeoxycholate in the cytosol. MAR10131, no gene assigned. Closed in the default model.
- H+ + lithocholate + NADPH + O2 → 2 H2O + NADP+ + 3-dehydro-Lithocholate in the cytosol. 3-dehydro-lithocholic acid formation (EC 1.14.13.97), encoded by CYP3A4. PMID 15708356, 17263554. Closed in the default model.
- lithocholate + UDP-glucuronate → UDP + Lithocholic acid-24glucuronide, CDCA-24G in the cytosol. UDP-Glucuronosyltransferase (UGT) cytosolic (lithocholic acid) (EC 2.4.1.17), encoded by UGT2A3 or UGT2B7 or UGT2A1 or UGT1A3. PMID 17058234, 23756265, 25210150. Closed in the default model.
- lithocholate + UDP-glucuronate → UDP + Lithocholic acid-3glucuronide, CDCA-3G in the cytosol. UDP-Glucuronosyltransferase (UGT) cytosolic (lithocholic acid) (EC 2.4.1.17), encoded by UGT2A3 or UGT2B7 or UGT2A1. PMID 17058234, 23756265, 25210150, 16749861, 10529008, 21995321. Closed in the default model.
- lithocholate + PAPS → H+ + PAP + Lithocholic acid 3-sulfate in the cytosol. Lithocholic acid sulfotransferase (EC 2.8.2.14), encoded by SULT2A1. PMID 16949895, 19131563, 25210150. Closed in the default model.
- taurine + Ursodeoxycholyl Coenzyme A → CoA + tauroursodeoxycholate in the cytosol. Formation of Tauroursodeoxycholate, encoded by BAAT. PMID 11344576, 6631218.
- ATP [cytosol] + H2O [cytosol] + tauroursodeoxycholate [cytosol] → ADP [cytosol] + H+ [cytosol] + Pi [cytosol] + tauroursodeoxycholate [extracellular]. Transport of Bile Acid, Tauroursodeoxycholate, Active Transport, encoded by ABCB11 or ABCC3 or ABCC11. PMID 19498215.
- PAPS + tauroursodeoxycholate → H+ + PAP + Tauroursodeoxycholic acid 3-sulfate in the cytosol. Tauroursodeoxycholic acid sulfotransferase (EC 2.8.2.14), encoded by SULT2A1. PMID 16949895, 19131563, 25210150. Closed in the default model.
- taurine + omega-muricholoyl-CoA → CoA + H+ + tauro-omega-muricholic acid in the cytosol. MAR10099, no gene assigned. PMID 12810727, 6884990.
- taurine + hyocholoyl-CoA → CoA + H+ + taurohyocholic acid in the cytosol. MAR10107, no gene assigned. PMID 12810727, 6884990.
- taurine + dehydrocholoyl-CoA → CoA + H+ + taurodehydrocholic acid in the cytosol. MAR10113, no gene assigned. PMID 12810727, 6884990.
- taurine + ursodeoxycholoyl-CoA → CoA + tauroursodeoxycholate in the cytosol. MAR10130, no gene assigned. Closed in the default model.
- cholate + H+ + NADPH + O2 → 2 H2O + NADP+ + 3-Dehydrocholic acid; 3oxo-7alpha,12alpha-Dihydroxy-5beta-cholan-24-oic acid in the cytosol. 3-dehydrocholic acid formation (EC 1.14.13.97), encoded by CYP3A4. PMID 15708356, 17263554. Closed in the default model.
- cholate + UDP-glucuronate → UDP + Cholic acid-24glucuronide, CA-24G in the cytosol. UDP-Glucuronosyltransferase (UGT) cytosolic (cholic acid) (EC 2.4.1.17), encoded by UGT2A1. PMID 10529008, 8244999, 21995321, 23756265. Closed in the default model.
- cholate + PAPS → H+ + PAP + Cholic acid 3-sulfate in the cytosol. Cholic acid sulfotransferase (EC 2.8.2.14), encoded by SULT2A1. PMID 16949895, 19131563, 25210150. Closed in the default model.
- 7alpha-hydroxycholest-4-en-3-one + H+ + NADPH → 7alpha-hydroxy-5beta-cholestan-3-one + NADP+ in the cytosol. MAR01673 (EC 1.3.1.3, 1.3.99.6), encoded by AKR1D1. PMID 7508385. Closed in the default model.
- 7alpha-hydroxy-5beta-cholestan-3-one + H+ + NADPH → 5beta-cholestane-3alpha,7alpha-diol + NADP+ in the cytosol. MAR01676 (EC 1.1.1.213, 1.1.1.50), encoded by AKR1C2 or AKR1C1 or AKR1C3 or AKR1C4. PMID 1554355, 1591235, 3459552. Closed in the default model.
- 5beta-cholestane-3alpha,7alpha-diol + H+ + NADPH + O2 → 5beta-cholestane-3alpha,7alpha,26-triol + H2O + NADP+ in the cytosol. MAR01681 (EC 1.14.13.15), encoded by CYP27A1. PMID 1708392, 2019602, 9660774. Closed in the default model.
- 5beta-cholestane-3alpha,7alpha-diol + H+ + NADPH + O2 → H2O + NADP+ + 5beta-cholestane-3alpha,7alpha,27-triol in the cytosol. RE1826C (EC 1.1.1.1), no gene assigned. PMID 11454857. Closed in the default model.
- NAD+ + 5beta-cholestane-3alpha,7alpha,27-triol → 3alpha,7alpha-dihydroxy-5beta-cholestan-26-al + H+ + NADH in the cytosol. RE1804C (EC 1.5.3.11), no gene assigned. PMID 9660774. Closed in the default model.
- 3alpha,7alpha-dihydroxy-5beta-cholestan-26-al + H+ + NADH → 5beta-cholestane-3alpha,7alpha,26-triol + NAD+ in the cytosol. MAR01684 (EC 1.1.1.1), encoded by ADHFE1 or ADH6 or ADH1A or ADH7 or ADH1B or ADH5 or ADH4 or ADH1C. PMID 5487878, 6338006, 6379302. Closed in the default model.
- 3alpha,7alpha-dihydroxy-5beta-cholestan-26-al + H2O + NAD+ → 3alpha,7alpha-dihydroxy-5beta-cholestanate + 2 H+ + NADH in the cytosol. MAR01692 (EC 1.2.1.3), encoded by ALDH3A2 or ALDH2 or ALDH1B1 or ALDH9A1 or ALDH7A1. PMID 11182138, 8155713, 9538213. Closed in the default model.
- 3alpha,7alpha-dihydroxy-5beta-cholestanate + ATP + CoA → 25(R)DHCA-CoA + AMP + PPi in the cytosol. MAR01697 (EC 6.2.1.28, 6.2.1.7), encoded by SLC27A5 or SLC27A2. PMID 10479480, 10749848, 11980911.
- 25(R)DHCA-CoA + CoA + O2 → chenodeoxycholoyl-CoA + H2O + propanoyl-CoA in the cytosol. Propionyl Coenzyme A C2-Trimethyltridecanoyltransferase (EC 2.3.1.154), no gene assigned. PMID 10706581. Closed in the default model.
- chenodeoxycholoyl-CoA + H2O → chenodiol + CoA + H+ in the cytosol. MAR01718 (EC 3.1.2.2), encoded by ACOT7 or ACOT2 or BAAT or ACOT4 or ACOT1 or ACOT6. PMID 11673457, 11454857, 10944470, 10817395. Closed in the default model.
- chenodiol + PAPS → H+ + PAP + sulfochenodeoxycholate in the cytosol. MAR01729 (EC 2.8.2.14), encoded by SULT2A1. Closed in the default model.
- H2O + sulfochenodeoxycholate → chenodiol + H+ + sulfate in the cytosol. MAR01730 (EC 3.1.6.2), encoded by STS. PMID 1606923, 10049998. Closed in the default model.
- AMP + chenodeoxycholoyl-CoA + PPi → ATP + chenodiol + CoA in the cytosol. MAR01726 (EC 6.2.1.7), encoded by SLC27A5 or SLC27A2. PMID 10749848, 10884298, 15026425, 438652, 6173037. Closed in the default model.
- 3alpha,7alpha-dihydroxy-5beta-cholestan-26-al + H2O + NADP+ → 3alpha,7alpha-dihydroxy-5beta-cholestanate + 2 H+ + NADPH in the cytosol. RE1807C (EC 5.3.3.8), no gene assigned. PMID 9660774. Closed in the default model.
- 7alpha-hydroxy-5beta-cholestan-3-one + H+ + NADH → 5beta-cholestane-3alpha,7alpha-diol + NAD+ in the cytosol. MAR01678 (EC 1.1.1.50), encoded by AKR1C4. PMID 1554355, 1591235, 3459552. Closed in the default model.
- 5beta-cholestane-3alpha,7alpha-diol + H+ + NADPH + O2 → 5beta-cholestane-3alpha,7alpha,26-triol + H2O + NADP+ in the mitochondria. MAR01682 (EC 1.14.13.15), encoded by CYP27A1. PMID 1708392, 2019602, 9660774. Closed in the default model.